Cardiolipin Biosynthesis CL(8:0/15:0/22:0/23:0) (SMP0231782)

Organism: Homo sapiens
Category: Metabolite Pathway / Metabolic

Summary
Cardiolipin (CL) is an important component of the inner mitochondrial membrane where it constitutes about 20% of the total lipid composition. It is essential for the optimal function of numerous enzymes that are involved in mitochondrial energy metabolism (Wikipedia). Cardiolipin biosynthesis occurs mainly in the mitochondria, but there also exists an alternative synthesis route for CDP-diacylglycerol that takes place in the endoplasmic reticulum. This second route may supplement this pathway. All membrane-localized enzymes are coloured dark green in the image. First, dihydroxyacetone phosphate (or glycerone phosphate) from glycolysis is used by the cytosolic enzyme glycerol-3-phosphate dehydrogenase [NAD(+)] to synthesize sn-glycerol 3-phosphate. Second, the mitochondrial outer membrane enzyme glycerol-3-phosphate acyltransferase esterifies an acyl-group to the sn-1 position of sn-glycerol 3-phosphate to form 1-acyl-sn-glycerol 3-phosphate (lysophosphatidic acid or LPA). Third, the enzyme 1-acyl-sn-glycerol-3-phosphate acyltransferase converts LPA into phosphatidic acid (PA or 1,2-diacyl-sn-glycerol 3-phosphate) by esterifying an acyl-group to the sn-2 position of the glycerol backbone. PA is then transferred to the inner mitochondrial membrane to continue cardiolipin synthesis. Fourth, magnesium-dependent phosphatidate cytidylyltransferase catalyzes the conversion of PA into CDP-diacylglycerol. Fifth, CDP-diacylglycerol--glycerol-3-phosphate 3-phosphatidyltransferase synthesizes phosphatidylglycerophosphate (PGP). Sixth, phosphatidylglycerophosphatase and protein-tyrosine phosphatase dephosphorylates PGP to form phosphatidylglycerol (PG). Last, cardiolipin synthase catalyzes the synthesis of cardiolipin by transferring a phosphatidyl group from a second CDP-diacylglycerol to PG. It requires a divalent metal cation cofactor.

Proteins
Glycerol-3-phosphate dehydrogenase [NAD(+)], cytoplasmic (GPD1, P21695); 1-Acyl-sn-glycerol-3-phosphate acyltransferase epsilon (AGPAT5, Q9NUQ2); Phosphatidate cytidylyltransferase 2 (CDS2, O95674); CDP-diacylglycerol--glycerol-3-phosphate 3-phosphatidyltransferase, mitochondrial (PGS1, Q32NB8); Phosphatidylglycerophosphatase and protein-tyrosine phosphatase 1 (PTPMT1, Q8WUK0); Cardiolipin synthase (CRLS1, Q9UJA2); Glycerol-3-phosphate acyltransferase

Genes in the diagram
GPAM

Metabolites
Coenzyme A; Cytidine monophosphate; Cytidine triphosphate; Dihydroxyacetone phosphate; Glycerol 3-phosphate; Hydrogen Ion; LysoPA(8:0/0:0); NAD; NADH; Octanoyl-CoA; PA(8:0/15:0); Pentadecanoyl-CoA; PG(16:0/16:0); Phosphate; Pyrophosphate; Water

Reactions among these elements
1. Dihydroxyacetone phosphate + NADH => Glycerol 3-phosphate + NAD; catalyst: Glycerol-3-phosphate dehydrogenase [NAD(+)], cytoplasmic (GPD1)
2. Octanoyl-CoA + Glycerol 3-phosphate => Coenzyme A + LysoPA(8:0/0:0); catalyst: Glycerol-3-phosphate acyltransferase (GPAM)
3. LysoPA(8:0/0:0) + Pentadecanoyl-CoA => Coenzyme A + PA(8:0/15:0); catalyst: 1-Acyl-sn-glycerol-3-phosphate acyltransferase epsilon

References
PMID 16678169, PMID 21173190, PMID 22409430, PMID 16460752, PMID 24549054, PMID 7772607, PMID 14702039, PMID 17974005